Valine, leucine, and isoleucine metabolism in Vibrio mimicus MB-451
Subsystem of AGORA 1.03 Vibrio mimicus MB-451, a genome-scale metabolic model of Vibrio mimicus MB-451. It holds 28 reactions and 24 genes.

reaction | equation | compartment | EC | gene rule | PMID
DHAD1: dihydroxy-acid dehydratase (2,3-dihydroxy-3-methylbutanoate) | (R)-2,3-Dihydroxy-3-methylbutanoate => 3-methyl-2-oxobutanoate + H2O | cytosol | 4.2.1.9 | 675806.3.peg.2536 | -
3MOBS: 3-methyl-2-oxobutanoate synthase | 3-Carboxy-3-hydroxy-4-methylpentanoate + CoA + H+ <=> 3-methyl-2-oxobutanoate + Acetyl-CoA + H2O | cytosol | - | 675806.3.peg.258 | -
OIVD2: 2-oxoisovalerate dehydrogenase (acylating; 3-methyl-2-oxobutanoate) | 3-methyl-2-oxobutanoate + CoA + NAD+ => CO2 + isobutyryl-CoA(4-) + NADH | cytosol | 1.2.1.25 | - | -
ACOADH2: acyl-CoA dehydrogenase (Isobutiryl-CoA) | 2 isobutyryl-CoA(4-) + O2 => 2 2-Methylprop-2-enoyl-CoA + 2 H2O | cytosol | 1.3.99.2 | g.2920.peg.3090 or g.2920.peg.3691 | -
VALTA: Valine Transaminase | 2-Oxoglutarate + L-valine <=> 3-methyl-2-oxobutanoate + L-glutamate(1-) | cytosol | 2.6.1.42, 2.6.1.6 | 675806.3.peg.2537 | -
VPAMTr: Valine-pyruvate aminotransferase, reversible | pyruvate + L-valine <=> 3-methyl-2-oxobutanoate + L-alanine | cytosol | 2.6.1.66 | 675806.3.peg.2526 | -
ILETA: Isoleucine Transaminase | 2-Oxoglutarate + L-isoleucine <=> 3-methyl-2-oxopentanoate + L-glutamate(1-) | cytosol | 2.6.1.42 | 675806.3.peg.2537 | -
OIVD3: 2-oxoisovalerate dehydrogenase (acylating; 3-methyl-2-oxopentanoate) | 3-methyl-2-oxopentanoate + CoA + NAD+ => 2-methylbutanoyl-CoA(4-) + CO2 + NADH | cytosol | 1.2.1, 1.2.1.25 | - | -
ACOAD20: (S)-2-methylbutanoyl-CoA:oxygen 2,3-oxidoreductase | 2 2-methylbutanoyl-CoA(4-) + O2 => 2 2-methylcrotonoyl-CoA(4-) + 2 H2O | cytosol | 1.3.99.2 | g.2920.peg.3090 or g.2920.peg.3691 | -
LEUTA: Leucine Transaminase | 2-Oxoglutarate + L-leucine <=> 4-methyl-2-oxopentanoate + L-glutamate(1-) | cytosol | 2.6.1.42, 2.6.1.6, 2.6.1.67 | 675806.3.peg.2537 | -
OIVD1r: 2-oxoisovalerate dehydrogenase (acylating; 4-methyl-2-oxopentaoate) | 4-methyl-2-oxopentanoate + CoA + NAD+ <=> CO2 + Isovaleryl-CoA + NADH | cytosol | 1.2.1, 1.2.1.25 | unknown gene | -
HIBD: 3 hydroxyisobutyrate dehydrogenase | 3-hydroxy-2-methylpropanoate + NAD+ => 2-methyl-3-oxopropanoate + H+ + NADH | cytosol | - | g.2920.peg.1283 or g.2920.peg.472 | -
IPMDr: 3-isopropylmalate dehydrogenase (EC 1.1.1.85) | 3-Carboxy-2-hydroxy-4-methylpentanoate + NAD+ <=> 3-Carboxy-4-methyl-2-oxopentanoate + H+ + NADH | cytosol | - | 675806.3.peg.257 | -
OMCDC: 2-Oxo-4-methyl-3-carboxypentanoate decarboxylation | 3-Carboxy-4-methyl-2-oxopentanoate + H+ => 4-methyl-2-oxopentanoate + CO2 | cytosol | 1.1.1.85 | g.2920.peg.1213 | -
IPPMIa: 3-isopropylmalate dehydratase | 3-Carboxy-2-hydroxy-4-methylpentanoate <=> 2-Isopropylmaleate + H2O | cytosol | 4.2.1.33 | 675806.3.peg.255 or 675806.3.peg.256 | -
IPPMIb: 2-isopropylmalate hydratase | 2-Isopropylmaleate + H2O <=> 3-Carboxy-3-hydroxy-4-methylpentanoate | cytosol | 4.2.1.33 | g.2920.peg.1946 or g.2920.peg.1303 or (g.2920.peg.1303 and g.2920.peg.1946) | -
KARA1: ketol-acid reductoisomerase (2,3-dihydroxy-3-methylbutanoate) | (R)-2,3-Dihydroxy-3-methylbutanoate + NADP+ <=> (S)-2-Acetolactate + H+ + NADPH | cytosol | 1.1.1.383, 1.1.1.86 | 675806.3.peg.2467 | -
ACLS_b: 2-Acetolactate pyruvate-lyase (carboxylating) | (S)-2-Acetolactate + Thiamine diphosphate <=> Hydroxy ethyl Thiamin diphosphate + pyruvate | cytosol | 2.2.1.6 | 675806.3.peg.2538 or 675806.3.peg.2539 or 675806.3.peg.264 or 675806.3.peg.265 | -
ACHBPL: (S)-2-Aceto-2-hydroxybutanoate pyruvate-lyase (carboxylating) | 2-Oxobutanoate + Hydroxy ethyl Thiamin diphosphate <=> (S)-2-Aceto-2-hydroxybutanoate + Thiamine diphosphate | cytosol | - | 675806.3.peg.2538 or 675806.3.peg.2539 or 675806.3.peg.264 or 675806.3.peg.265 | -
2AHBUTI: (S)-2-Aceto-2-hydroxybutanoate isomerase | (S)-2-Aceto-2-hydroxybutanoate <=> (R)-3-Hydroxy-3-methyl-2-oxopentanoate | cytosol | - | g.2920.peg.1695 or g.2920.peg.1695 | -
23DHMPO: (R)-2,3-Dihydroxy-3-methylpentanoate:NADP+ oxidoreductase | (R)-2,3-Dihydroxy-3-methylpentanoate + NADP+ <=> (R)-3-Hydroxy-3-methyl-2-oxopentanoate + H+ + NADPH | cytosol | - | g.2920.peg.1695 or g.2920.peg.1695 | -
KARA2: ketol-acid reductoisomerase (2-Acetolactate) | (S)-2-Aceto-2-hydroxybutanoate + H+ + NADPH <=> (R)-2,3-Dihydroxy-3-methylpentanoate + NADP+ | cytosol | 1.1.1.86 | 675806.3.peg.2467 | -
DHAD2: Dihydroxy-acid dehydratase (2,3-dihydroxy-3-methylpentanoate) | (R)-2,3-Dihydroxy-3-methylpentanoate => 3-methyl-2-oxopentanoate + H2O | cytosol | 4.2.1.9 | 675806.3.peg.2536 | -
ACLS_a: pyruvatethiamin diphosphate acetaldehydetransferase | H+ + pyruvate + Thiamine diphosphate => CO2 + Hydroxy ethyl Thiamin diphosphate | cytosol | - | 675806.3.peg.2538 or 675806.3.peg.2539 or 675806.3.peg.264 or 675806.3.peg.265 | -
LPAMS: Lipoamide synthase | S-Acetyldihydrolipoamide + Thiamine diphosphate => Hydroxy ethyl Thiamin diphosphate + lipoamide | cytosol | - | g.2920.peg.2121 | -
ALACI: (S)-2-Acetolactate isomerase | (S)-2-Acetolactate <=> 2-Oxo-3-hydroxyisovalerate | cytosol | - | g.2920.peg.1695 | -
KARA3: ketol-acid reductoisomerase (2,3-dihydroxy-3-methylbutanoate) | (R)-2,3-Dihydroxy-3-methylbutanoate + NADP+ <=> 2-Oxo-3-hydroxyisovalerate + H+ + NADPH | cytosol | - | 675806.3.peg.2467 | -
MACCOAT: 2-Methylacetyl-CoA thiolase | 2-methylacetoacetyl-CoA(4-) + CoA => Acetyl-CoA + Propanoyl-CoA | cytosol | 2.3.1.16, 2.3.1.9 | g.2920.peg.2773 or g.2920.peg.1624 or g.2920.peg.346 | -

Genes: g.2920.peg.1695, 675806.3.peg.258, 675806.3.peg.2538, 675806.3.peg.2539, 675806.3.peg.264, 675806.3.peg.265, g.2920.peg.3090, g.2920.peg.3691, 675806.3.peg.2536, g.2920.peg.1283, g.2920.peg.472, 675806.3.peg.2537, 675806.3.peg.257, 675806.3.peg.255, 675806.3.peg.256, g.2920.peg.1946, g.2920.peg.1303, 675806.3.peg.2467, g.2920.peg.2121, g.2920.peg.2773, g.2920.peg.1624, g.2920.peg.346, g.2920.peg.1213, 675806.3.peg.2526